One subsystem of Generated by homology with MetaCyc database (JunGeng/Microbiota-D3), a genome-scale metabolic model of Bacteroides fragilis YCH46: 5 reactions and 5 genes.

1. dUDP kinase, EC 2.7.4.6
   ATP + dUDP => ADP + dUTP  (system)
   Genes: YP_101236.1
   Rhea 28583; KEGG R02331

2. dUTP diphosphatase;dUTP pyrophosphohydrolase;deoxyuridine 5'-triphosphate nucleotidohydrolase;deoxyuridine triphosphatase, EC 3.6.1.23, 3.6.1.9
   dUTP + H2O => dUMP + diphosphate + H+  (system)
   Genes: YP_097607.1
   Rhea 10249; KEGG R02100

3. dTDP kinase, EC 2.7.4.6
   ATP + dTDP => ADP + dTTP  (system)
   Genes: YP_098404.1 or YP_101236.1
   Rhea 27683; KEGG R02093

4. CDP reductase, EC 1.17.4.1
   CDP + Red-Thioredoxin => dCDP + Ox-Thioredoxin + H2O  (system)
   Genes: YP_099977.1 or YP_101103.1
   Rhea 28040; KEGG R02024

5. dCDP kinase, EC 2.7.4.6
   ATP + dCDP => ADP + dCTP  (system)
   Genes: YP_098404.1 or YP_101236.1
   Rhea 27679; KEGG R02326

Subsystem: pyrimidine deoxyribonucleotides de novo biosynthesis III